One subsystem of Genome-scale model of Yarrowia lipolytica W29 (yhong075-sketch/iyali26_gem), a genome-scale metabolic model of Yarrowia lipolytica: 105 reactions and 16 genes.

1. IPS phospholipase C
   H2O + mannosylinositol phosphorylceramide A (C24) => ceramide-1-(C24) + mannose-1D-myo-inositol 1-phosphate  (endoplasmic reticulum)
   Genes: YALI1_D23128g [YALI1D23128g]

2. ceramide-1 hydroxylase (24C)
   H+_p+1 + NADPH + ceramide-1-(C24) + oxygen => NADP(+)_C21H28N7O17P3 + ceramide-2-(C24) + H2O  (endoplasmic reticulum)
   Genes: YALI1_E20626g [YALI1E20626g]

3. ceramide-3 synthase (24C), EC 1.-.-.-
   H+_p+1 + NADPH + oxygen + ceramide-2-(C24) => NADP(+)_C21H28N7O17P3 + H2O + ceramide-3-(C24)  (endoplasmic reticulum)
   Genes: YALI1_F17082g [YALI1F17082g]

4. ceramide-4 synthase (24C), EC 1.-.-.-
   H+_p+1 + NADPH + oxygen + ceramide-3-(C24) => NADP(+)_C21H28N7O17P3 + H2O + ceramide-4-(C24)  (endoplasmic reticulum)
   Genes: YALI1_F17082g [YALI1F17082g]

5. dihydroceramidase
   ceramide-2-(C24) + H2O => phytosphingosine + lignoceric acid  (endoplasmic reticulum)
   Genes: YALI1_D25664g [YALI1D25664g]

6. ceramide-2 synthase (24C)
   tetracosanoyl-CoA + phytosphingosine => CoA + ceramide-2-(C24)  (endoplasmic reticulum)
   Genes: YALI1_F09542g [YALI1F09542g]

7. ceramide-2 synthase (26C), EC 2.3.1.24
   hexacosanoyl-CoA + phytosphingosine => CoA + ceramide-2-(C26)  (endoplasmic reticulum)
   Genes: YALI1_F09542g [YALI1F09542g]

8. ceramide-3 synthase (26C), EC 1.-.-.-
   H+_p+1 + NADPH + oxygen + ceramide-2-(C26) => NADP(+)_C21H28N7O17P3 + H2O + ceramide-3-(C26)  (endoplasmic reticulum)
   Genes: YALI1_F17082g [YALI1F17082g]

9. ceramide-4 synthase (26C), EC 1.-.-.-
   H+_p+1 + NADPH + oxygen + ceramide-3-(C26) => NADP(+)_C21H28N7O17P3 + H2O + ceramide-4-(C26)  (endoplasmic reticulum)
   Genes: YALI1_F17082g [YALI1F17082g]

10. dihydroceramidase
   ceramide-2-(C26) + H2O => phytosphingosine + cerotic acid  (endoplasmic reticulum)
   Genes: YALI1_D25664g [YALI1D25664g]

11. phytoceramidase, EC 3.5.1.23
   phytosphingosine + lignoceric acid => ceramide-2-(C24) + H2O  (endoplasmic reticulum)
   Genes: YALI1_D25664g [YALI1D25664g]

12. phytoceramidase, EC 3.5.1.23
   phytosphingosine + cerotic acid => ceramide-2-(C26) + H2O  (endoplasmic reticulum)
   Genes: YALI1_D25664g [YALI1D25664g]

13. sphingolipid long chain base kinase (phytosphingosine), EC 2.7.1.91
   phytosphingosine + ATP => phytosphingosine 1-phosphate + ADP  (endoplasmic reticulum)
   Genes: YALI1_B14826g [YALI1B14826g]

14. Phytosphingosine phosphate lyase, EC 4.1.2.27
   phytosphingosine 1-phosphate => 2-hydroxyhexadecanal + O-phosphoethanolamine + H+_p+1  (endoplasmic reticulum)
   Genes: COBRAProtein583 [YALI1E33285g]

15. 3-dehydrosphinganine reductase, EC 1.1.1.102
   3-ketosphinganine + 2 H+_p+1 + NADPH => NADP(+)_C21H28N7O17P3 + sphinganine  (endoplasmic reticulum)
   Genes: COBRAProtein42 [YALI1B22883g]

16. ceramide-1 synthase (24C)
   sphinganine + tetracosanoyl-CoA => CoA + ceramide-1-(C24)  (endoplasmic reticulum)
   Genes: YALI1_F09542g [YALI1F09542g]

17. ceramide-1 hydroxylase (24C), EC 1.-.-.-
   H+_p+1 + NADPH + ceramide-1-(C24) + oxygen => NADP(+)_C21H28N7O17P3 + H2O + ceramide-2'-(C24)  (endoplasmic reticulum)
   Genes: YALI1_F17082g [YALI1F17082g]

18. dihydroceramidase
   sphinganine + lignoceric acid <=> ceramide-1-(C24) + H2O  (endoplasmic reticulum)
   Genes: YALI1_D25664g [YALI1D25664g]

19. acyl-CoA:sphingosine N-acyltransferase, EC 2.3.1.24, 2.3.1.297, 2.3.1.291, 2.3.1.298
   ceramide-1-(C24) + Acyl-coA => CoA + Dihydroceramide  (endoplasmic reticulum)
   Genes: YALI1_F09542g [YALI1F09542g] or YALI1_D05038g [YALI1D05038g]

20. dihydroceramide, NADPH: oxygen oxidoreductase
   H+_p+1 + NADPH + oxygen + Dihydroceramide => NADP(+)_C21H28N7O17P3 + H2O + Phytoceramide  (endoplasmic reticulum)
   Genes: YALI1_E20626g [YALI1E20626g]

21. ceramide-1 synthase (26C), EC 2.3.1.24
   sphinganine + hexacosanoyl-CoA => CoA + ceramide-1-(C26)  (endoplasmic reticulum)
   Genes: YALI1_F09542g [YALI1F09542g]

22. ceramide-1 hydroxylase (26C)
   H+_p+1 + NADPH + oxygen + ceramide-1-(C26) => NADP(+)_C21H28N7O17P3 + H2O + ceramide-2-(C26)  (endoplasmic reticulum)
   Genes: YALI1_E20626g [YALI1E20626g]

23. ceramide-1 hydroxylase (26C), EC 1.-.-.-
   H+_p+1 + NADPH + oxygen + ceramide-1-(C26) => NADP(+)_C21H28N7O17P3 + H2O + ceramide-2'-(C26)  (endoplasmic reticulum)
   Genes: YALI1_F17082g [YALI1F17082g]

24. dihydroceramidase
   sphinganine + cerotic acid <=> ceramide-1-(C26) + H2O  (endoplasmic reticulum)
   Genes: YALI1_D25664g [YALI1D25664g]

25. phytosphingosine synthesis, EC 2.7.1.17, 1.14.13.169
   H+_p+1 + NADPH + sphinganine + oxygen => NADP(+)_C21H28N7O17P3 + H2O + phytosphingosine  (endoplasmic reticulum)
   Genes: YALI1_E20626g [YALI1E20626g]

26. sphingolipid long chain base kinase (sphinganine), EC 2.7.1.91
   sphinganine + ATP => sphinganine 1-phosphate + ADP  (endoplasmic reticulum)
   Genes: YALI1_B14826g [YALI1B14826g]

27. sphinganine phosphate lyase, EC 4.1.2.27
   sphinganine 1-phosphate => O-phosphoethanolamine + hexadecanal + H+_p+1  (endoplasmic reticulum)
   Genes: COBRAProtein583 [YALI1E33285g]

28. serine palmitotransferase, EC 2.3.1.50
   palmitoyl-CoA + L-serine + H+_p+1 => 3-ketosphinganine + CoA + CO2  (endoplasmic reticulum)
   Genes: YALI1_C04265g [YALI1C04265g] and YALI1_F20637g [YALI1F20637g]

29. sphingoid base-phosphate phosphatase (sphinganine 1-phosphatase), EC 3.1.3.4, 3.1.3.-
   H2O + sphinganine 1-phosphate => sphinganine + phosphate  (endoplasmic reticulum)
   Genes: YALI1_E25290g [YALI1E25290g] or YALI1_C15776g [YALI1C15776g]

30. sphingoid base-phosphate phosphatase (phytosphingosine 1-phosphate), EC 3.1.3.4, 3.1.3.-
   H2O + phytosphingosine 1-phosphate => phytosphingosine + phosphate  (endoplasmic reticulum)
   Genes: YALI1_E25290g [YALI1E25290g]

31. IPS phospholipase C
   H2O + mannosylinositol phosphorylceramide A (C26) => ceramide-1-(C26) + mannose-1D-myo-inositol 1-phosphate  (endoplasmic reticulum)
   Genes: YALI1_D23128g [YALI1D23128g]

32. IPS phospholipase C
   H2O + mannosylinositol phosphorylceramide B' (C24) => ceramide-2'-(C24) + mannose-1D-myo-inositol 1-phosphate  (endoplasmic reticulum)
   Genes: YALI1_D23128g [YALI1D23128g]

33. IPS phospholipase C
   H2O + mannosylinositol phosphorylceramide B' (C26) => ceramide-2'-(C26) + mannose-1D-myo-inositol 1-phosphate  (endoplasmic reticulum)
   Genes: YALI1_D23128g [YALI1D23128g]

34. IPS phospholipase C
   H2O + mannosylinositol phosphorylceramide B (C24) => ceramide-2-(C24) + mannose-1D-myo-inositol 1-phosphate  (endoplasmic reticulum)
   Genes: YALI1_D23128g [YALI1D23128g]

35. IPS phospholipase C
   H2O + mannosylinositol phosphorylceramide B (C26) => ceramide-2-(C26) + mannose-1D-myo-inositol 1-phosphate  (endoplasmic reticulum)
   Genes: YALI1_D23128g [YALI1D23128g]

36. IPS phospholipase C
   H2O + mannosylinositol phosphorylceramide C (C24) => ceramide-3-(C24) + mannose-1D-myo-inositol 1-phosphate  (endoplasmic reticulum)
   Genes: YALI1_D23128g [YALI1D23128g]

37. IPS phospholipase C
   H2O + mannosylinositol phosphorylceramide C (C26) => ceramide-3-(C26) + mannose-1D-myo-inositol 1-phosphate  (endoplasmic reticulum)
   Genes: YALI1_D23128g [YALI1D23128g]

38. IPS phospholipase C
   H2O + mannosylinositol phosphorylceramide D (C24) => ceramide-4-(C24) + mannose-1D-myo-inositol 1-phosphate  (endoplasmic reticulum)
   Genes: YALI1_D23128g [YALI1D23128g]

39. IPS phospholipase C
   H2O + mannosylinositol phosphorylceramide D (C26) => ceramide-4-(C26) + mannose-1D-myo-inositol 1-phosphate  (endoplasmic reticulum)
   Genes: YALI1_D23128g [YALI1D23128g]

40. IPS phospholipase C
   H2O + inositol phosphomannosylinositol phosphoceramide A (C24) => ceramide-1-(C24) + mannose-(1D-myo-inositol 1-phosphate)2  (endoplasmic reticulum)
   Genes: YALI1_D23128g [YALI1D23128g]

41. IPS phospholipase C
   H2O + inositol phosphomannosylinositol phosphoceramide A (C26) => ceramide-1-(C26) + mannose-(1D-myo-inositol 1-phosphate)2  (endoplasmic reticulum)
   Genes: YALI1_D23128g [YALI1D23128g]

42. IPS phospholipase C
   H2O + inositol phosphomannosylinositol phosphoceramide B' (C24) => ceramide-2'-(C24) + mannose-(1D-myo-inositol 1-phosphate)2  (endoplasmic reticulum)
   Genes: YALI1_D23128g [YALI1D23128g]

43. IPS phospholipase C
   H2O + inositol phosphomannosylinositol phosphoceramide B' (C26) => ceramide-2'-(C26) + mannose-(1D-myo-inositol 1-phosphate)2  (endoplasmic reticulum)
   Genes: YALI1_D23128g [YALI1D23128g]

44. IPS phospholipase C
   H2O + inositol phosphomannosylinositol phosphoceramide B (C24) => ceramide-2-(C24) + mannose-(1D-myo-inositol 1-phosphate)2  (endoplasmic reticulum)
   Genes: YALI1_D23128g [YALI1D23128g]

45. IPS phospholipase C
   H2O + inositol phosphomannosylinositol phosphoceramide B (C26) => ceramide-2-(C26) + mannose-(1D-myo-inositol 1-phosphate)2  (endoplasmic reticulum)
   Genes: YALI1_D23128g [YALI1D23128g]

46. IPS phospholipase C
   H2O + inositol phosphomannosylinositol phosphoceramide C (C24) => ceramide-3-(C24) + mannose-(1D-myo-inositol 1-phosphate)2  (endoplasmic reticulum)
   Genes: YALI1_D23128g [YALI1D23128g]

47. IPS phospholipase C
   H2O + inositol phosphomannosylinositol phosphoceramide C (C26) => ceramide-3-(C26) + mannose-(1D-myo-inositol 1-phosphate)2  (endoplasmic reticulum)
   Genes: YALI1_D23128g [YALI1D23128g]

48. IPS phospholipase C
   H2O + inositol phosphomannosylinositol phosphoceramide D (C24) => ceramide-4-(C24) + mannose-(1D-myo-inositol 1-phosphate)2  (endoplasmic reticulum)
   Genes: YALI1_D23128g [YALI1D23128g]

49. IPS phospholipase C
   H2O + inositol phosphomannosylinositol phosphoceramide D (C26) => ceramide-4-(C26) + mannose-(1D-myo-inositol 1-phosphate)2  (endoplasmic reticulum)
   Genes: YALI1_D23128g [YALI1D23128g]

50. IPS phospholipase C
   H2O + inositol-P-ceramide A (C24) => 1D-myo-inositol 3-phosphate + ceramide-1-(C24)  (mitochondria)
   Genes: YALI1_D23128g [YALI1D23128g]

51. IPS phospholipase C
   H2O + inositol-P-ceramide A (C26) => 1D-myo-inositol 3-phosphate + ceramide-1-(C26)  (mitochondria)
   Genes: YALI1_D23128g [YALI1D23128g]

52. IPS phospholipase C
   H2O + inositol-P-ceramide B' (C24) => 1D-myo-inositol 3-phosphate + ceramide-2'-(C24)  (mitochondria)
   Genes: YALI1_D23128g [YALI1D23128g]

53. IPS phospholipase C
   H2O + inositol-P-ceramide B' (C26) => 1D-myo-inositol 3-phosphate + ceramide-2'-(C26)  (mitochondria)
   Genes: YALI1_D23128g [YALI1D23128g]

54. IPS phospholipase C
   H2O + inositol-P-ceramide B (C24) => 1D-myo-inositol 3-phosphate + ceramide-2-(C24)  (mitochondria)
   Genes: YALI1_D23128g [YALI1D23128g]

55. IPS phospholipase C
   H2O + inositol-P-ceramide B (C26) => 1D-myo-inositol 3-phosphate + ceramide-2-(C26)  (mitochondria)
   Genes: YALI1_D23128g [YALI1D23128g]

56. IPS phospholipase C
   H2O + inositol-P-ceramide C (C24) => 1D-myo-inositol 3-phosphate + ceramide-3-(C24)  (mitochondria)
   Genes: YALI1_D23128g [YALI1D23128g]

57. IPS phospholipase C
   H2O + inositol-P-ceramide C (C26) => 1D-myo-inositol 3-phosphate + ceramide-3-(C26)  (mitochondria)
   Genes: YALI1_D23128g [YALI1D23128g]

58. IPS phospholipase C
   H2O + inositol-P-ceramide D (C24) => 1D-myo-inositol 3-phosphate + ceramide-4-(C24)  (mitochondria)
   Genes: YALI1_D23128g [YALI1D23128g]

59. IPS phospholipase C
   H2O + inositol-P-ceramide D (C26) => 1D-myo-inositol 3-phosphate + ceramide-4-(C26)  (mitochondria)
   Genes: YALI1_D23128g [YALI1D23128g]

60. IPS phospholipase C
   H2O + mannosylinositol phosphorylceramide A (C24) => ceramide-1-(C24) + mannose-1D-myo-inositol 1-phosphate  (mitochondria)
   Genes: YALI1_D23128g [YALI1D23128g]

61. IPS phospholipase C
   H2O + mannosylinositol phosphorylceramide A (C26) => ceramide-1-(C26) + mannose-1D-myo-inositol 1-phosphate  (mitochondria)
   Genes: YALI1_D23128g [YALI1D23128g]

62. IPS phospholipase C
   H2O + mannosylinositol phosphorylceramide B' (C24) => ceramide-2'-(C24) + mannose-1D-myo-inositol 1-phosphate  (mitochondria)
   Genes: YALI1_D23128g [YALI1D23128g]

63. IPS phospholipase C
   H2O + mannosylinositol phosphorylceramide B' (C26) => ceramide-2'-(C26) + mannose-1D-myo-inositol 1-phosphate  (mitochondria)
   Genes: YALI1_D23128g [YALI1D23128g]

64. IPS phospholipase C
   H2O + mannosylinositol phosphorylceramide B (C24) => ceramide-2-(C24) + mannose-1D-myo-inositol 1-phosphate  (mitochondria)
   Genes: YALI1_D23128g [YALI1D23128g]

65. IPS phospholipase C
   H2O + mannosylinositol phosphorylceramide B (C26) => ceramide-2-(C26) + mannose-1D-myo-inositol 1-phosphate  (mitochondria)
   Genes: YALI1_D23128g [YALI1D23128g]

66. IPS phospholipase C
   H2O + mannosylinositol phosphorylceramide C (C24) => ceramide-3-(C24) + mannose-1D-myo-inositol 1-phosphate  (mitochondria)
   Genes: YALI1_D23128g [YALI1D23128g]

67. IPS phospholipase C
   H2O + mannosylinositol phosphorylceramide C (C26) => ceramide-3-(C26) + mannose-1D-myo-inositol 1-phosphate  (mitochondria)
   Genes: YALI1_D23128g [YALI1D23128g]

68. IPS phospholipase C
   H2O + mannosylinositol phosphorylceramide D (C24) => ceramide-4-(C24) + mannose-1D-myo-inositol 1-phosphate  (mitochondria)
   Genes: YALI1_D23128g [YALI1D23128g]

69. IPS phospholipase C
   H2O + mannosylinositol phosphorylceramide D (C26) => ceramide-4-(C26) + mannose-1D-myo-inositol 1-phosphate  (mitochondria)
   Genes: YALI1_D23128g [YALI1D23128g]

70. IPS phospholipase C
   H2O + inositol phosphomannosylinositol phosphoceramide A (C24) => ceramide-1-(C24) + mannose-(1D-myo-inositol 1-phosphate)2  (mitochondria)
   Genes: YALI1_D23128g [YALI1D23128g]

71. IPS phospholipase C
   H2O + inositol phosphomannosylinositol phosphoceramide A (C26) => ceramide-1-(C26) + mannose-(1D-myo-inositol 1-phosphate)2  (mitochondria)
   Genes: YALI1_D23128g [YALI1D23128g]

72. IPS phospholipase C
   H2O + inositol phosphomannosylinositol phosphoceramide B' (C24) => ceramide-2'-(C24) + mannose-(1D-myo-inositol 1-phosphate)2  (mitochondria)
   Genes: YALI1_D23128g [YALI1D23128g]

73. IPS phospholipase C
   H2O + inositol phosphomannosylinositol phosphoceramide B' (C26) => ceramide-2'-(C26) + mannose-(1D-myo-inositol 1-phosphate)2  (mitochondria)
   Genes: YALI1_D23128g [YALI1D23128g]

74. IPS phospholipase C
   H2O + inositol phosphomannosylinositol phosphoceramide B (C24) => ceramide-2-(C24) + mannose-(1D-myo-inositol 1-phosphate)2  (mitochondria)
   Genes: YALI1_D23128g [YALI1D23128g]

75. IPS phospholipase C
   H2O + inositol phosphomannosylinositol phosphoceramide B (C26) => ceramide-2-(C26) + mannose-(1D-myo-inositol 1-phosphate)2  (mitochondria)
   Genes: YALI1_D23128g [YALI1D23128g]

76. IPS phospholipase C
   H2O + inositol phosphomannosylinositol phosphoceramide C (C24) => ceramide-3-(C24) + mannose-(1D-myo-inositol 1-phosphate)2  (mitochondria)
   Genes: YALI1_D23128g [YALI1D23128g]

77. IPS phospholipase C
   H2O + inositol phosphomannosylinositol phosphoceramide C (C26) => ceramide-3-(C26) + mannose-(1D-myo-inositol 1-phosphate)2  (mitochondria)
   Genes: YALI1_D23128g [YALI1D23128g]

78. IPS phospholipase C
   H2O + inositol phosphomannosylinositol phosphoceramide D (C24) => ceramide-4-(C24) + mannose-(1D-myo-inositol 1-phosphate)2  (mitochondria)
   Genes: YALI1_D23128g [YALI1D23128g]

79. IPS phospholipase C
   H2O + inositol phosphomannosylinositol phosphoceramide D (C26) => ceramide-4-(C26) + mannose-(1D-myo-inositol 1-phosphate)2  (mitochondria)
   Genes: YALI1_D23128g [YALI1D23128g]

80. IPS phospholipase C
   H2O + inositol-P-ceramide A (C24) => ceramide-1-(C24) + 1D-myo-inositol 1-phosphate + 2 H+_p+1  (endoplasmic reticulum)
   Genes: YALI1_D23128g [YALI1D23128g]

81. IPS phospholipase C
   H2O + inositol-P-ceramide A (C26) => ceramide-1-(C26) + 1D-myo-inositol 1-phosphate + 2 H+_p+1  (endoplasmic reticulum)
   Genes: YALI1_D23128g [YALI1D23128g]

82. IPS phospholipase C
   H2O + inositol-P-ceramide B' (C24) => ceramide-2'-(C24) + 1D-myo-inositol 1-phosphate + 2 H+_p+1  (endoplasmic reticulum)
   Genes: YALI1_D23128g [YALI1D23128g]

83. IPS phospholipase C
   H2O + inositol-P-ceramide B' (C26) => ceramide-2'-(C26) + 1D-myo-inositol 1-phosphate + 2 H+_p+1  (endoplasmic reticulum)
   Genes: YALI1_D23128g [YALI1D23128g]

84. IPS phospholipase C
   H2O + inositol-P-ceramide B (C24) => ceramide-2-(C24) + 1D-myo-inositol 1-phosphate + 2 H+_p+1  (endoplasmic reticulum)
   Genes: YALI1_D23128g [YALI1D23128g]

85. IPS phospholipase C
   H2O + inositol-P-ceramide B (C26) => ceramide-2-(C26) + 1D-myo-inositol 1-phosphate + 2 H+_p+1  (endoplasmic reticulum)
   Genes: YALI1_D23128g [YALI1D23128g]

86. IPS phospholipase C
   H2O + inositol-P-ceramide C (C24) => ceramide-3-(C24) + 1D-myo-inositol 1-phosphate + 2 H+_p+1  (endoplasmic reticulum)
   Genes: YALI1_D23128g [YALI1D23128g]

87. IPS phospholipase C
   H2O + inositol-P-ceramide C (C26) => ceramide-3-(C26) + 1D-myo-inositol 1-phosphate + 2 H+_p+1  (endoplasmic reticulum)
   Genes: YALI1_D23128g [YALI1D23128g]

88. IPS phospholipase C
   H2O + inositol-P-ceramide D (C24) => ceramide-4-(C24) + 1D-myo-inositol 1-phosphate + 2 H+_p+1  (endoplasmic reticulum)
   Genes: YALI1_D23128g [YALI1D23128g]

89. IPS phospholipase C
   H2O + inositol-P-ceramide D (C26) => ceramide-4-(C26) + 1D-myo-inositol 1-phosphate + 2 H+_p+1  (endoplasmic reticulum)
   Genes: YALI1_D23128g [YALI1D23128g]

90. Ceramide-1 synthase (26C)
   hexacosanoyl-CoA + Sphinganine => H+_p+1 + CoA + Ceramide-1 (Sphinganine:n-C26:0)  (cytoplasm)
   Genes: YALI1_F09542g [YALI1F09542g] or YALI1_D05038g [YALI1D05038g]

91. Inositol phosphorylceramide synthase (ceramide-1, 26C), yeast-specific, EC 1.14.19.17
   0.01 1-phosphatidyl-1D-myo-inositol + Ceramide-1 (Sphinganine:n-C26:0) => 0.01 1,2-Diacyl-sn-glycerol + 0.01 Inositol phosphorylceramide, ceramide-1 (26C), yeast-specific  (cytoplasm)
   Genes: YALI1_D08000g [YALI1D08000g]

92. mannose-inositol phosphorylceramide synthase (ceramide-1, 26C), yeast-specific
   GDP-alpha-D-mannose + 0.01 Inositol phosphorylceramide, ceramide-1 (26C), yeast-specific => H+_p+1 + GDP + 0.01 mannosylinositol phosphorylceramide A (C26)  (cytoplasm)
   Genes: YALI1_F10633g [YALI1F10633g] and YALI1_F21567g [YALI1F21567g]

93. Ceramide-1 synthase (24C)
   tetracosanoyl-CoA + Sphinganine => H+_p+1 + CoA + Ceramide-1 (Sphinganine:n-C24:0)  (cytoplasm)
   Genes: YALI1_F09542g [YALI1F09542g] or YALI1_D05038g [YALI1D05038g]

94. Inositol phosphorylceramide synthase (ceramide-1, 24C), yeast-specific, EC 1.14.19.17
   0.01 1-phosphatidyl-1D-myo-inositol + Ceramide-1 (Sphinganine:n-C24:0) => 0.01 1,2-Diacyl-sn-glycerol + 0.01 Inositol phosphorylceramide, ceramide-1 (24C), yeast-specific  (cytoplasm)
   Genes: YALI1_D08000g [YALI1D08000g]

95. mannose-inositiol phophorylceramide synthase (ceramide-1, 24C), yeast-specific
   GDP-alpha-D-mannose + 0.01 Inositol phosphorylceramide, ceramide-1 (24C), yeast-specific => H+_p+1 + GDP + 0.01 mannosylinositol phosphorylceramide A (C24)  (cytoplasm)
   Genes: YALI1_F10633g [YALI1F10633g] and YALI1_F21567g [YALI1F21567g]

96. Ceramide-2 synthase (24C)
   tetracosanoyl-CoA + Phytosphingosine => H+_p+1 + CoA + Ceramide-2 (Phytosphingosine:n-C24:0)  (cytoplasm)
   Genes: YALI1_F09542g [YALI1F09542g] or YALI1_D05038g [YALI1D05038g]

97. Inositol phosphorylceramide synthase (ceramide-2, 24C), yeast-specific, EC 1.14.19.17
   0.01 1-phosphatidyl-1D-myo-inositol + Ceramide-2 (Phytosphingosine:n-C24:0) => 0.01 1,2-Diacyl-sn-glycerol + 0.01 Inositol phosphorylceramide, ceramide-2 (24C), yeast-specific  (cytoplasm)
   Genes: YALI1_D08000g [YALI1D08000g]

98. mannose-inositol phosphorylceramide synthase (ceramide-2, 24C), yeast-specific
   GDP-alpha-D-mannose + 0.01 Inositol phosphorylceramide, ceramide-2 (24C), yeast-specific => H+_p+1 + GDP + 0.01 mannosylinositol phosphorylceramide B (C24)  (cytoplasm)
   Genes: YALI1_F10633g [YALI1F10633g] and YALI1_F21567g [YALI1F21567g]

99. Ceramide-2 synthase (26C)
   hexacosanoyl-CoA + Phytosphingosine => H+_p+1 + CoA + Ceramide-2 (Phytosphingosine:n-C26:0)  (cytoplasm)
   Genes: YALI1_F09542g [YALI1F09542g] or YALI1_D05038g [YALI1D05038g]

100. Inositol phosphoryceramide synthase (ceramide-2, 26C), yeast-specific, EC 1.14.19.17
   0.01 1-phosphatidyl-1D-myo-inositol + Ceramide-2 (Phytosphingosine:n-C26:0) => 0.01 1,2-Diacyl-sn-glycerol + 0.01 Inositol phosphorylceramide, ceramide-2 (26C), yeast-specific  (cytoplasm)
   Genes: YALI1_D08000g [YALI1D08000g]

101. mannose-inositol phosphorylceramide synthase (ceramide-2, 26C), yeast-specific
   GDP-alpha-D-mannose + 0.01 Inositol phosphorylceramide, ceramide-2 (26C), yeast-specific => H+_p+1 + GDP + 0.01 mannosylinositol phosphorylceramide B (C26)  (cytoplasm)
   Genes: YALI1_F10633g [YALI1F10633g] and YALI1_F21567g [YALI1F21567g]

102. Inositol phosphorylceramide synthase (ceramide-3, 24C), yeast-specific, EC 1.14.19.17
   0.01 1-phosphatidyl-1D-myo-inositol + Ceramide-3 (Phytosphingosine:n-C24:0OH) => 0.01 1,2-Diacyl-sn-glycerol + 0.01 Inositol phosphorylceramide, ceramide-3 (24C), yeast-specific  (cytoplasm)
   Genes: YALI1_D08000g [YALI1D08000g]

103. mannose-inositol phosphorylceramide synthase (ceramide-3, 24C), yeast-specific
   GDP-alpha-D-mannose + 0.01 Inositol phosphorylceramide, ceramide-3 (24C), yeast-specific => H+_p+1 + GDP + 0.01 mannosylinositol phosphorylceramide C (C24)  (cytoplasm)
   Genes: YALI1_F10633g [YALI1F10633g] and YALI1_F21567g [YALI1F21567g]

104. Inositol phosphorylceramide synthase (ceramide-3, 26C), yeast-specific, EC 1.14.19.17
   0.01 1-phosphatidyl-1D-myo-inositol + Ceramide-3 (Phytosphingosine:n-C26:0OH) => 0.01 1,2-Diacyl-sn-glycerol + 0.01 Inositol phosphorylceramide, ceramide-3 (26C), yeast-specific  (cytoplasm)
   Genes: YALI1_D08000g [YALI1D08000g]

105. mannose-inositol phosphorylceramide synthase (ceramide-3, 26C), yeast-specific
   GDP-alpha-D-mannose + 0.01 Inositol phosphorylceramide, ceramide-3 (26C), yeast-specific => H+_p+1 + GDP + 0.01 mannosylinositol phosphorylceramide C (C26)  (cytoplasm)
   Genes: YALI1_F10633g [YALI1F10633g] and YALI1_F21567g [YALI1F21567g]

Subsystem: Sphingolipid metabolism